Cardiolipin Biosynthesis CL(20:2(11Z,14Z)/16:0/16:1(9Z)/16:0) (SMP0220639, PW222332)

Organism: Homo sapiens
Category: Metabolite Pathway / Metabolic

Summary:
Cardiolipin (CL) is an important component of the inner mitochondrial membrane where it constitutes about 20% of the total lipid composition. It is essential for the optimal function of numerous enzymes that are involved in mitochondrial energy metabolism (Wikipedia). Cardiolipin biosynthesis occurs mainly in the mitochondria, but there also exists an alternative synthesis route for CDP-diacylglycerol that takes place in the endoplasmic reticulum. This second route may supplement this pathway. All membrane-localized enzymes are coloured dark green in the image. First, dihydroxyacetone phosphate (or glycerone phosphate) from glycolysis is used by the cytosolic enzyme glycerol-3-phosphate dehydrogenase [NAD(+)] to synthesize sn-glycerol 3-phosphate. Second, the mitochondrial outer membrane enzyme glycerol-3-phosphate acyltransferase esterifies an acyl-group to the sn-1 position of sn-glycerol 3-phosphate to form 1-acyl-sn-glycerol 3-phosphate (lysophosphatidic acid or LPA). Third, the enzyme 1-acyl-sn-glycerol-3-phosphate acyltransferase converts LPA into phosphatidic acid (PA or 1,2-diacyl-sn-glycerol 3-phosphate) by esterifying an acyl-group to the sn-2 position of the glycerol backbone. PA is then transferred to the inner mitochondrial membrane to continue cardiolipin synthesis. Fourth, magnesium-dependent phosphatidate cytidylyltransferase catalyzes the conversion of PA into CDP-diacylglycerol. Fifth, CDP-diacylglycerol--glycerol-3-phosphate 3-phosphatidyltransferase synthesizes phosphatidylglycerophosphate (PGP). Sixth, phosphatidylglycerophosphatase and protein-tyrosine phosphatase dephosphorylates PGP to form phosphatidylglycerol (PG). Last, cardiolipin synthase catalyzes the synthesis of cardiolipin by transferring a phosphatidyl group from a second CDP-diacylglycerol to PG. It requires a divalent metal cation cofactor.

Reactions among these elements:
1. Dihydroxyacetone phosphate + NADH => Glycerol 3-phosphate + NAD; enzyme: Glycerol-3-phosphate dehydrogenase [NAD(+)], cytoplasmic (GPD1)
2. Eicosadienoyl-CoA + Glycerol 3-phosphate => Coenzyme A + LysoPA(20:2(11Z,14Z)/0:0); enzyme: Glycerol-3-phosphate acyltransferase (GPAM)

Proteins:
Glycerol-3-phosphate dehydrogenase [NAD(+)], cytoplasmic (GPD1, P21695); 1-Acyl-sn-glycerol-3-phosphate acyltransferase epsilon (AGPAT5, Q9NUQ2); Phosphatidate cytidylyltransferase 2 (CDS2, O95674); CDP-diacylglycerol--glycerol-3-phosphate 3-phosphatidyltransferase, mitochondrial (PGS1, Q32NB8); Phosphatidylglycerophosphatase and protein-tyrosine phosphatase 1 (PTPMT1, Q8WUK0); Cardiolipin synthase (CRLS1, Q9UJA2); Glycerol-3-phosphate acyltransferase

Genes in the diagram:
GPAM

Metabolites:
CDP-DG(16:1(9Z)/16:0); Coenzyme A; Cytidine monophosphate; Cytidine triphosphate; Dihydroxyacetone phosphate; Eicosadienoyl-CoA; Glycerol 3-phosphate; Hydrogen Ion; LysoPA(20:2(11Z,14Z)/0:0); NAD; NADH; PA(20:2(11Z,14Z)/16:0); PG(16:0/16:0); Phosphate; Pyrophosphate; Water

References:
PMID 16678169, PMID 21173190, PMID 22409430, PMID 18238778, PMID 16460752, PMID 24549054, PMID 7772607, PMID 14702039, PMID 17974005